# De Novo Triacylglycerol Biosynthesis TG(20:0/22:2(13Z,16Z)/20:0) (PW135387)

Organism: Mus musculus
Category: Metabolic
Propagated by homology from PW020146

## Description
A triglyceride (TG, triacylglycerol, TAG, or triacylglyceride) is an ester derived from glycerol and three fatty acids. Triglycerides are the main constituents of body fat in humans and other animals, as well as vegetable fat. They are also present in the blood to enable the bidirectional transference of adipose fat and blood glucose from the liver, and are a major component of human skin oils. (Wikipedia) De novo biosynthesis of triglycerides is also known as the phosphatidic acid pathway, and it is mainly associated with the liver and adipose tissue. All membrane-localized enzymes are coloured dark green in the image. First, dihydroxyacetone phosphate (or glycerone phosphate) from glycolysis is used by the cytosolic enzyme glycerol-3-phosphate dehydrogenase [NAD(+)] to synthesize sn-glycerol 3-phosphate. Second, the mitochondrial outer membrane enzyme glycerol-3-phosphate acyltransferase esterifies an acyl-group to the sn-1 position of sn-glycerol 3-phosphate to form 1-acyl-sn-glycerol 3-phosphate (lysophosphatidic acid or LPA). The next three steps are localized to the endoplasmic reticulum membrane. The enzyme 1-acyl-sn-glycerol-3-phosphate acyltransferase converts LPA into phosphatidic acid (1,2-diacyl-sn-glycerol 3-phosphate) by esterifying an acyl-group to the sn-2 position of the glycerol backbone. Next, magnesium-dependent phosphatidate phosphatase catalyzes the conversion of phosphatidic acid into diacylglycerol. Last, the enzyme diacylglycerol O-acyltransferase synthesizes triacylglycerol from diacylglycerol and a fatty acyl-CoA.

## Reactions among these elements
1. Dihydroxyacetone phosphate + NADH => Glycerol 3-phosphate + NAD; catalyst: Glycerol-3-phosphate dehydrogenase [NAD(+)], cytoplasmic (Gpd1)
2. Eicosanoyl-CoA + Glycerol 3-phosphate => Coenzyme A + LysoPA(20:0/0:0); catalyst: Glycerol-3-phosphate acyltransferase (Gpam)
3. LysoPA(20:0/0:0) + Docosadienoyl-CoA => Coenzyme A + PA(20:0/22:2(13Z,16Z)); catalyst: 1-Acyl-sn-glycerol-3-phosphate acyltransferase (Agpat2)
4. PA(20:0/22:2(13Z,16Z)) + Water => DG(20:0/22:2(13Z,16Z)/0:0) + Phosphate; catalyst: Phosphatidate phosphatase (Lpin1)
5. DG(20:0/22:2(13Z,16Z)/0:0) + Eicosanoyl-CoA => TG(20:0/22:2(13Z,16Z)/20:0) + Coenzyme A; catalyst: Diacylglycerol O-acyltransferase

## Proteins
Glycerol-3-phosphate dehydrogenase [NAD(+)], cytoplasmic (Gpd1, P13707)

## Metabolites
Coenzyme A; DG(20:0/22:2(13Z,16Z)/0:0); Dihydroxyacetone phosphate; Docosadienoyl-CoA; Eicosanoyl-CoA; Glycerol 3-phosphate; Hydrogen Ion; LysoPA(20:0/0:0); NAD; NADH; PA(20:0/22:2(13Z,16Z)); Phosphate; TG(20:0/22:2(13Z,16Z)/20:0); Water